ecModel_batch (SysBioChalmers/EnzymeConstrained_humanModels): Miscellaneous
Organism: Homo sapiens
122 reactions and 39 genes.

reaction | equation | compartment | EC | gene rule | PMID
HMR_5363 | H2O + triphosphate => H+ + Pi + PPi | cytosol | 3.6.1.25 | - | -
HMR_8617 | H2O + triphosphate => H+ + Pi + PPi | mitochondria | - | - | -
(arm) | CO2 + H2O => pmet_HMR_3955 | cytosol | - | CA9 or NAE1 or CA13 | -
(No1) | 6.6138e-11 prot_Q16790 [extracellular] + pmet_HMR_3955 [cytosol] => H+ [cytosol] + HCO3- [cytosol] | several | - | CA9 | -
(No2) | 6.6138e-11 prot_Q13564 [extracellular] + pmet_HMR_3955 [cytosol] => H+ [cytosol] + HCO3- [cytosol] | several | - | NAE1 | -
(No3) | 6.6138e-11 prot_Q8N1Q1 [extracellular] + pmet_HMR_3955 [cytosol] => H+ [cytosol] + HCO3- [cytosol] | several | - | CA13 | -
(arm) | 2 H2O2 => pmet_HMR_3984 | peroxisome | - | CAT or ABTB2 | -
(No1) | 2.5602e-09 prot_P04040 [extracellular] + pmet_HMR_3984 [peroxisome] => 2 H2O [peroxisome] + O2 [peroxisome] | several | - | CAT | -
(No2) | pmet_HMR_3984 [peroxisome] + 2.5602e-09 prot_Q8N961 [extracellular] => 2 H2O [peroxisome] + O2 [peroxisome] | several | - | ABTB2 | -
(arm) | H2O2 + methanol => pmet_HMR_4201 | cytosol | - | PRDX6 or CAT or PXDN | -
(No1) | 2.9026e-07 prot_P30041 [extracellular] + pmet_HMR_4201 [cytosol] => formaldehyde [cytosol] + 2 H2O [cytosol] | several | - | PRDX6 | -
(No2) | 1.2801e-09 prot_P04040 [extracellular] + pmet_HMR_4201 [cytosol] => formaldehyde [cytosol] + 2 H2O [cytosol] | several | - | CAT | -
(No3) | 4.5314e-05 prot_Q92626 [extracellular] + pmet_HMR_4201 [cytosol] => formaldehyde [cytosol] + 2 H2O [cytosol] | several | - | PXDN | -
(arm) | methanol + NAD+ => pmet_HMR_4202 | cytosol | - | PTGR3 or ADH5 | -
(No1) | 0.00057249 prot_Q8N4Q0 [extracellular] + pmet_HMR_4202 [cytosol] => formaldehyde [cytosol] + H+ [cytosol] + NADH [cytosol] | several | - | PTGR3 | -
(No2) | 1.5288e-07 prot_P11766 [extracellular] + pmet_HMR_4202 [cytosol] => formaldehyde [cytosol] + H+ [cytosol] + NADH [cytosol] | several | - | ADH5 | -
(arm) | CO2 + H2O => pmet_HMR_5406 | cytosol | - | CA9 or NAE1 or CA13 | -
(No1) | 6.6138e-11 prot_Q16790 [extracellular] + pmet_HMR_5406 [cytosol] => carbonate [cytosol] | several | - | CA9 | -
(reversible) (arm) | carbonate => pmet_HMR_5406_REV | cytosol | - | CA9 or NAE1 or CA13 | -
(reversible) (No1) | 6.6138e-11 prot_Q16790 [extracellular] + pmet_HMR_5406_REV [cytosol] => CO2 [cytosol] + H2O [cytosol] | several | - | CA9 | -
(reversible) (No2) | 6.6138e-11 prot_Q13564 [extracellular] + pmet_HMR_5406_REV [cytosol] => CO2 [cytosol] + H2O [cytosol] | several | - | NAE1 | -
(reversible) (No3) | 6.6138e-11 prot_Q8N1Q1 [extracellular] + pmet_HMR_5406_REV [cytosol] => CO2 [cytosol] + H2O [cytosol] | several | - | CA13 | -
(No2) | 6.6138e-11 prot_Q13564 [extracellular] + pmet_HMR_5406 [cytosol] => carbonate [cytosol] | several | - | NAE1 | -
(No3) | 6.6138e-11 prot_Q8N1Q1 [extracellular] + pmet_HMR_5406 [cytosol] => carbonate [cytosol] | several | - | CA13 | -
(arm) | H2O + PPi => pmet_HMR_7794 | nucleus | - | LHPP or PPA2 or PRUNE1 or PPA1 | -
(No1) | 4.9759e-06 prot_Q9H008 [extracellular] + pmet_HMR_7794 [nucleus] => H+ [nucleus] + 2 Pi [nucleus] | several | - | LHPP | -
(No2) | 4.9759e-06 prot_Q9H2U2 [extracellular] + pmet_HMR_7794 [nucleus] => H+ [nucleus] + 2 Pi [nucleus] | several | - | PPA2 | -
(No3) | 4.9759e-06 prot_Q86TP1 [extracellular] + pmet_HMR_7794 [nucleus] => H+ [nucleus] + 2 Pi [nucleus] | several | - | PRUNE1 | -
(No4) | 4.9759e-06 prot_Q15181 [extracellular] + pmet_HMR_7794 [nucleus] => H+ [nucleus] + 2 Pi [nucleus] | several | - | PPA1 | -
(arm) | H2O2 + methanol => pmet_HMR_8752 | lysosome | - | TPO or PRDX6 | -
(No1) | 8.0283e-06 prot_P07202 [extracellular] + pmet_HMR_8752 [lysosome] => formaldehyde [lysosome] + 2 H2O [lysosome] | several | - | TPO | -
(No2) | 2.9026e-07 prot_P30041 [extracellular] + pmet_HMR_8752 [lysosome] => formaldehyde [lysosome] + 2 H2O [lysosome] | several | - | PRDX6 | -
Thioredoxin (Ubiquinone 10) Reductase (NADPH) (No1) | H+ [cytosol] + NADPH [cytosol] + ubiquinone [cytosol] + 8.3417e-06 prot_Q16881 [extracellular] => NADP+ [cytosol] + ubiquinol [cytosol] | several | - | TXNRD1 | -
Thioredoxin (Ubiquinone 10) Reductase (NADH) (No1) | H+ [cytosol] + NADH [cytosol] + ubiquinone [cytosol] + 0.0013889 prot_Q16881 [extracellular] => NAD+ [cytosol] + ubiquinol [cytosol] | several | - | TXNRD1 | -
Sterol O-Acyltransferase (No1) | cholesterol [endoplasmic reticulum] + (2E)-hexadecenoyl-CoA [endoplasmic reticulum] + 2.69e-08 prot_P35610 [extracellular] => cholesterol-ester-palmn [endoplasmic reticulum] + CoA [endoplasmic reticulum] | several | - | SOAT1 | -
Glycerol-3-Phosphate 1-O-Acyltransferase (arm) | sn-glycerol-3-phosphate + (2E)-hexadecenoyl-CoA => pmet_r1186 | cytosol | - | GPAT3 or GPAT4 | -
Glycerol-3-Phosphate 1-O-Acyltransferase (No1) | 0.0030259 prot_Q53EU6 [extracellular] + pmet_r1186 [cytosol] => 1-acylglycerol-3P-palmn [cytosol] + CoA [cytosol] | several | - | GPAT3 | -
Glycerol-3-Phosphate 1-O-Acyltransferase (No2) | 0.0030259 prot_Q86UL3 [extracellular] + pmet_r1186 [cytosol] => 1-acylglycerol-3P-palmn [cytosol] + CoA [cytosol] | several | - | GPAT4 | -
D-Galactosyl-N-Acetyl-D-Galactosaminyl- (N-Acetylneuraminyl)-D- Galactosyl-D-Glucosylceramide Galactohydrolase (No1) | H2O + GM1 + 1.9069e-06 prot_P16278 => galactose + GM2 | extracellular | - | GLB1 | -
Acyl-CoA Oxidase (arm) | butyryl-CoA + ubiquinone => pmet_r1446 | mitochondria | - | ACOX3 or ACOX1 | -
Acyl-CoA Oxidase (No1) | 0.0012346 prot_O15254 [extracellular] + pmet_r1446 [mitochondria] => crotonyl-CoA [mitochondria] + ubiquinol [mitochondria] | several | - | ACOX3 | -
Acyl-CoA Oxidase (No2) | 0.0012346 prot_Q15067 [extracellular] + pmet_r1446 [mitochondria] => crotonyl-CoA [mitochondria] + ubiquinol [mitochondria] | several | - | ACOX1 | -
P-Cresol Sulfate Formation from P-Cresol (No1) | PAPS [cytosol] + P-Cresol [cytosol] + 0.0022401 prot_P50225 [extracellular] => PAP [cytosol] + P-Cresol Sulfate [cytosol] | several | - | SULT1A1 | -
Exchange of 5-S-Glutathionyl-L-Dopa | 5-S-glutathionyl-L-dopa [extracellular] => 5-S-glutathionyl-L-dopa [boundary] | several | - | - | -
Exchange of 5-S-Glutathionyl-L-Dopa (reversible) | 5-S-glutathionyl-L-dopa [boundary] => 5-S-glutathionyl-L-dopa [extracellular] | several | - | - | -
Exchange of Galactosyl Glucosyl Ceramide | Galactosyl Glucosyl Ceramide [extracellular] => Galactosyl Glucosyl Ceramide [boundary] | several | - | - | -
Exchange of Galactosyl Glucosyl Ceramide (reversible) | Galactosyl Glucosyl Ceramide [boundary] => Galactosyl Glucosyl Ceramide [extracellular] | several | - | - | -
Exchange of Gibberellin A1 | GA1 [extracellular] => GA1 [boundary] | several | - | - | -
Exchange of Gibberellin A1 (reversible) | GA1 [boundary] => GA1 [extracellular] | several | - | - | -
Exchange of Ganglioside Gm1 | Ganglioside Gm1 [extracellular] => Ganglioside Gm1 [boundary] | several | - | - | -
Exchange of Ganglioside Gm1 (reversible) | Ganglioside Gm1 [boundary] => Ganglioside Gm1 [extracellular] | several | - | - | -
Exchange of N-Acetyl-Beta-D-Galactosaminyl-(1->4)-[Alpha-N-Acetylneuraminosyl-(2->3)]-Beta-D-Galactosyl-Beta-D-Glucosyl-(1<->1)-Ceramide Anion | N-Acetyl-Beta-D-Galactosaminyl-(1->4)-[Alpha-N-Acetylneuraminosyl-(2->3)]-Beta-D-Galactosyl-Beta-D-Glucosyl-(1<->1)-Ceramide Anion [extracellular] => N-Acetyl-Beta-D-Galactosaminyl-(1->4)-[Alpha-N-Acetylneuraminosyl-(2->3)]-Beta-D-Galactosyl-Beta-D-Glucosyl-(1<->1)-Ceramide Anion [boundary] | several | - | - | -
Exchange of N-Acetyl-Beta-D-Galactosaminyl-(1->4)-[Alpha-N-Acetylneuraminosyl-(2->3)]-Beta-D-Galactosyl-Beta-D-Glucosyl-(1<->1)-Ceramide Anion (reversible) | N-Acetyl-Beta-D-Galactosaminyl-(1->4)-[Alpha-N-Acetylneuraminosyl-(2->3)]-Beta-D-Galactosyl-Beta-D-Glucosyl-(1<->1)-Ceramide Anion [boundary] => N-Acetyl-Beta-D-Galactosaminyl-(1->4)-[Alpha-N-Acetylneuraminosyl-(2->3)]-Beta-D-Galactosyl-Beta-D-Glucosyl-(1<->1)-Ceramide Anion [extracellular] | several | - | - | -
Exchange of Gm1B | GM1b [extracellular] => GM1b [boundary] | several | - | - | -
Exchange of Gm1B (reversible) | GM1b [boundary] => GM1b [extracellular] | several | - | - | -
Exchange of Gd1B | GD1b [extracellular] => GD1b [boundary] | several | - | - | -
Exchange of Gd1B (reversible) | GD1b [boundary] => GD1b [extracellular] | several | - | - | -
Exchange of Gt1B | GT1b [extracellular] => GT1b [boundary] | several | - | - | -
Exchange of Gt1B (reversible) | GT1b [boundary] => GT1b [extracellular] | several | - | - | -
NADH:Ferricytochrome-B5 Oxidoreductase (arm) | 2 ferricytochrome B5 + NADH => pmet_r0023 | cytosol | - | CYB5R3 or CYB5R1 | -
NADH:Ferricytochrome-B5 Oxidoreductase (No1) | 9.2593e-07 prot_P00387 [extracellular] + pmet_r0023 [cytosol] => 2 ferrocytochrome B5 [cytosol] + H+ [cytosol] + NAD+ [cytosol] | several | - | CYB5R3 | -
Steroyl Coenzyme A, Hydrogen-Donor:Oxygen Oxidoreductase Polyunsaturated Fatty Acid Biosynthesis (arm) | 2 ferrocytochrome B5 + 2 H+ + O2 + palmitoyl-CoA => pmet_r0510 | cytosol | - | SCD or SCD5 | -
Steroyl Coenzyme A, Hydrogen-Donor:Oxygen Oxidoreductase Polyunsaturated Fatty Acid Biosynthesis (No1) | 0.00079365 prot_O00767 [extracellular] + pmet_r0510 [cytosol] => 2 ferricytochrome B5 [cytosol] + 2 H2O [cytosol] + palmitoleoyl-CoA [cytosol] | several | - | SCD | -
Steroyl Coenzyme A, Hydrogen-Donor:Oxygen Oxidoreductase Polyunsaturated Fatty Acid Biosynthesis (No2) | 0.00079365 prot_Q86SK9 [extracellular] + pmet_r0510 [cytosol] => 2 ferricytochrome B5 [cytosol] + 2 H2O [cytosol] + palmitoleoyl-CoA [cytosol] | several | - | SCD5 | -
Steroyl Coenzyme A, Hydrogen-Donor:Oxygen Oxidoreductase Polyunsaturated Fatty Acid Biosynthesis (arm) | 2 ferrocytochrome B5 + 2 H+ + O2 + stearoyl-CoA => pmet_r0511 | cytosol | - | SCD or SCD5 | -
Steroyl Coenzyme A, Hydrogen-Donor:Oxygen Oxidoreductase Polyunsaturated Fatty Acid Biosynthesis (No1) | 0.00079365 prot_O00767 [extracellular] + pmet_r0511 [cytosol] => 2 ferricytochrome B5 [cytosol] + 2 H2O [cytosol] + oleoyl-CoA [cytosol] | several | - | SCD | -
Steroyl Coenzyme A, Hydrogen-Donor:Oxygen Oxidoreductase Polyunsaturated Fatty Acid Biosynthesis (No2) | 0.00079365 prot_Q86SK9 [extracellular] + pmet_r0511 [cytosol] => 2 ferricytochrome B5 [cytosol] + 2 H2O [cytosol] + oleoyl-CoA [cytosol] | several | - | SCD5 | -
NADH:Ferricytochrome-B5 Oxidoreductase (No2) | 9.2593e-07 prot_Q9UHQ9 [extracellular] + pmet_r0023 [cytosol] => 2 ferrocytochrome B5 [cytosol] + H+ [cytosol] + NAD+ [cytosol] | several | - | CYB5R1 | -
3, 4-Dihydroxymandelaldehyde:NAD+ Oxidoreductase Tyrosine Metabolism (arm) | H2O + NAD+ + 3,4-dihydroxymandelaldehyde => pmet_r0752 | mitochondria | - | ALDH3B1 or ALDH1A3 | -
3, 4-Dihydroxymandelaldehyde:NAD+ Oxidoreductase Tyrosine Metabolism (No1) | 6.132e-06 prot_P43353 [extracellular] + pmet_r0752 [mitochondria] => 2 H+ [mitochondria] + NADH [mitochondria] + 3,4-dihydroxymandelate [mitochondria] | several | - | ALDH3B1 | -
3, 4-Dihydroxymandelaldehyde:NAD+ Oxidoreductase Tyrosine Metabolism (reversible) (arm) | 2 H+ + NADH + 3,4-dihydroxymandelate => pmet_r0752_REV | mitochondria | - | ALDH3B1 or ALDH1A3 | -
3, 4-Dihydroxymandelaldehyde:NAD+ Oxidoreductase Tyrosine Metabolism (reversible) (No1) | 5.2411e-06 prot_P43353 [extracellular] + pmet_r0752_REV [mitochondria] => H2O [mitochondria] + NAD+ [mitochondria] + 3,4-dihydroxymandelaldehyde [mitochondria] | several | - | ALDH3B1 | -
3, 4-Dihydroxymandelaldehyde:NADP+ Oxidoreductase Tyrosine Metabolism (arm) | H2O + NADP+ + 3,4-dihydroxymandelaldehyde => pmet_r0753 | mitochondria | - | ALDH3B1 or ALDH1A3 | -
3, 4-Dihydroxymandelaldehyde:NADP+ Oxidoreductase Tyrosine Metabolism (No1) | 7.1592e-06 prot_P43353 [extracellular] + pmet_r0753 [mitochondria] => 2 H+ [mitochondria] + NADPH [mitochondria] + 3,4-dihydroxymandelate [mitochondria] | several | - | ALDH3B1 | -
3, 4-Dihydroxymandelaldehyde:NADP+ Oxidoreductase Tyrosine Metabolism (No2) | 7.1592e-06 prot_P47895 [extracellular] + pmet_r0753 [mitochondria] => 2 H+ [mitochondria] + NADPH [mitochondria] + 3,4-dihydroxymandelate [mitochondria] | several | - | ALDH1A3 | -
3, 4-Dihydroxymandelaldehyde:NAD+ Oxidoreductase Tyrosine Metabolism (reversible) (No2) | 5.2411e-06 prot_P47895 [extracellular] + pmet_r0752_REV [mitochondria] => H2O [mitochondria] + NAD+ [mitochondria] + 3,4-dihydroxymandelaldehyde [mitochondria] | several | - | ALDH1A3 | -
3, 4-Dihydroxymandelaldehyde:NAD+ Oxidoreductase Tyrosine Metabolism (No2) | 6.132e-06 prot_P47895 [extracellular] + pmet_r0752 [mitochondria] => 2 H+ [mitochondria] + NADH [mitochondria] + 3,4-dihydroxymandelate [mitochondria] | several | - | ALDH1A3 | -
3-Methoxy-4-Hydroxyphenylacetaldehyde:NAD+ Oxidoreductase Tyrosine Metabolism (arm) | H2O + NAD+ + 3-methoxy-4-hydroxyphenylacetaldehyde => pmet_r0754 | mitochondria | - | ALDH3B1 or ALDH1A3 | -
3-Methoxy-4-Hydroxyphenylacetaldehyde:NAD+ Oxidoreductase Tyrosine Metabolism (No1) | 6.132e-06 prot_P43353 [extracellular] + pmet_r0754 [mitochondria] => 2 H+ [mitochondria] + NADH [mitochondria] + homovanillate [mitochondria] | several | - | ALDH3B1 | -
3-Methoxy-4-Hydroxyphenylacetaldehyde:NAD+ Oxidoreductase Tyrosine Metabolism (reversible) (arm) | 2 H+ + NADH + homovanillate => pmet_r0754_REV | mitochondria | - | ALDH3B1 or ALDH1A3 | -
3-Methoxy-4-Hydroxyphenylacetaldehyde:NAD+ Oxidoreductase Tyrosine Metabolism (reversible) (No1) | 5.2411e-06 prot_P43353 [extracellular] + pmet_r0754_REV [mitochondria] => H2O [mitochondria] + NAD+ [mitochondria] + 3-methoxy-4-hydroxyphenylacetaldehyde [mitochondria] | several | - | ALDH3B1 | -
3-Methoxy-4-Hydroxyphenylacetaldehyde:NADP+ Oxidoreductase Tyrosine Metabolism (arm) | H2O + NADP+ + 3-methoxy-4-hydroxyphenylacetaldehyde => pmet_r0755 | mitochondria | - | ALDH3B1 or ALDH1A3 | -
3-Methoxy-4-Hydroxyphenylacetaldehyde:NADP+ Oxidoreductase Tyrosine Metabolism (No1) | 7.1592e-06 prot_P43353 [extracellular] + pmet_r0755 [mitochondria] => 2 H+ [mitochondria] + NADPH [mitochondria] + homovanillate [mitochondria] | several | - | ALDH3B1 | -
3-Methoxy-4-Hydroxyphenylacetaldehyde:NADP+ Oxidoreductase Tyrosine Metabolism (No2) | 7.1592e-06 prot_P47895 [extracellular] + pmet_r0755 [mitochondria] => 2 H+ [mitochondria] + NADPH [mitochondria] + homovanillate [mitochondria] | several | - | ALDH1A3 | -
3-Methoxy-4-Hydroxyphenylacetaldehyde:NAD+ Oxidoreductase Tyrosine Metabolism (reversible) (No2) | 5.2411e-06 prot_P47895 [extracellular] + pmet_r0754_REV [mitochondria] => H2O [mitochondria] + NAD+ [mitochondria] + 3-methoxy-4-hydroxyphenylacetaldehyde [mitochondria] | several | - | ALDH1A3 | -
3-Methoxy-4-Hydroxyphenylacetaldehyde:NAD+ Oxidoreductase Tyrosine Metabolism (No2) | 6.132e-06 prot_P47895 [extracellular] + pmet_r0754 [mitochondria] => 2 H+ [mitochondria] + NADH [mitochondria] + homovanillate [mitochondria] | several | - | ALDH1A3 | -
3-Methoxy-4-Hydroxyphenylglycolaldehyde:NAD+ Oxidoreductase Tyrosine Metabolism (arm) | H2O + NAD+ + 3-methoxy-4-hydroxyphenylglycolaldehyde => pmet_r0756 | mitochondria | - | ALDH3B1 or ALDH1A3 | -
3-Methoxy-4-Hydroxyphenylglycolaldehyde:NAD+ Oxidoreductase Tyrosine Metabolism (No1) | 6.132e-06 prot_P43353 [extracellular] + pmet_r0756 [mitochondria] => 2 H+ [mitochondria] + NADH [mitochondria] + vanillylmandelate [mitochondria] | several | - | ALDH3B1 | -
3-Methoxy-4-Hydroxyphenylglycolaldehyde:NAD+ Oxidoreductase Tyrosine Metabolism (reversible) (arm) | 2 H+ + NADH + vanillylmandelate => pmet_r0756_REV | mitochondria | - | ALDH3B1 or ALDH1A3 | -
3-Methoxy-4-Hydroxyphenylglycolaldehyde:NAD+ Oxidoreductase Tyrosine Metabolism (reversible) (No1) | 5.2411e-06 prot_P43353 [extracellular] + pmet_r0756_REV [mitochondria] => H2O [mitochondria] + NAD+ [mitochondria] + 3-methoxy-4-hydroxyphenylglycolaldehyde [mitochondria] | several | - | ALDH3B1 | -
3-Methoxy-4-Hydroxyphenylglycolaldehyde:NADP+ Oxidoreductase Tyrosine Metabolism (arm) | H2O + NADP+ + 3-methoxy-4-hydroxyphenylglycolaldehyde => pmet_r0757 | mitochondria | - | ALDH3B1 or ALDH1A3 | -
3-Methoxy-4-Hydroxyphenylglycolaldehyde:NADP+ Oxidoreductase Tyrosine Metabolism (No1) | 7.1592e-06 prot_P43353 [extracellular] + pmet_r0757 [mitochondria] => 2 H+ [mitochondria] + NADPH [mitochondria] + vanillylmandelate [mitochondria] | several | - | ALDH3B1 | -
3-Methoxy-4-Hydroxyphenylglycolaldehyde:NADP+ Oxidoreductase Tyrosine Metabolism (No2) | 7.1592e-06 prot_P47895 [extracellular] + pmet_r0757 [mitochondria] => 2 H+ [mitochondria] + NADPH [mitochondria] + vanillylmandelate [mitochondria] | several | - | ALDH1A3 | -
3-Methoxy-4-Hydroxyphenylglycolaldehyde:NAD+ Oxidoreductase Tyrosine Metabolism (reversible) (No2) | 5.2411e-06 prot_P47895 [extracellular] + pmet_r0756_REV [mitochondria] => H2O [mitochondria] + NAD+ [mitochondria] + 3-methoxy-4-hydroxyphenylglycolaldehyde [mitochondria] | several | - | ALDH1A3 | -
3-Methoxy-4-Hydroxyphenylglycolaldehyde:NAD+ Oxidoreductase Tyrosine Metabolism (No2) | 6.132e-06 prot_P47895 [extracellular] + pmet_r0756 [mitochondria] => 2 H+ [mitochondria] + NADH [mitochondria] + vanillylmandelate [mitochondria] | several | - | ALDH1A3 | -
Uroporphyrinogen I Carboxy-Lyase (No1) | 4 H+ + uroporphyrinogen I + 0.00087627 prot_P06132 => 4 CO2 + coproporphyrinogen I | extracellular | - | UROD | -
Uroporphyrinogen I Carboxy-Lyase (reversible) (No1) | 4 CO2 + coproporphyrinogen I + 0.00087627 prot_P06132 => 4 H+ + uroporphyrinogen I | extracellular | - | UROD | -
Hydroxysteroid (17-Beta) Dehydrogenase 7 (No1) | 3 H+ [endoplasmic reticulum] + NADP+ [endoplasmic reticulum] + 3-keto-4-methylzymosterol [endoplasmic reticulum] + 4.7893e-05 prot_P56937 [extracellular] => NADPH [endoplasmic reticulum] + 4alpha-methylzymosterol [endoplasmic reticulum] | several | - | HSD17B7 | -
Hydroxysteroid (17-Beta) Dehydrogenase 7 (reversible) (No1) | NADPH [endoplasmic reticulum] + 4alpha-methylzymosterol [endoplasmic reticulum] + 0.00038052 prot_P56937 [extracellular] => 3 H+ [endoplasmic reticulum] + NADP+ [endoplasmic reticulum] + 3-keto-4-methylzymosterol [endoplasmic reticulum] | several | - | HSD17B7 | -
2-Deoxyuridine 5-Diphosphate:Oxidized-Thioredoxin 2-Oxidoreductase (arm) | dADP + H2O + mitooxidized thioredoxin => pmet_r1431 | mitochondria | - | (TXN2 or TXN) and RRM2B and RRM1 and RRM2 | -
2-Deoxyuridine 5-Diphosphate:Oxidized-Thioredoxin 2-Oxidoreductase (No1) | 0.00095785 prot_Q99757 [extracellular] + pmet_r1431 [mitochondria] => ADP [mitochondria] + thioredoxin [mitochondria] | several | - | TXN2 | -
NADPH:Oxidized-Thioredoxin Oxidoreductase (arm) | NADP+ + thioredoxin => pmet_r1433 | mitochondria | - | TXNRD2 or TXNRD1 | -
NADPH:Oxidized-Thioredoxin Oxidoreductase (No1) | 5.9647e-06 prot_Q9NNW7 [extracellular] + pmet_r1433 [mitochondria] => H+ [mitochondria] + mitooxidized thioredoxin [mitochondria] + NADPH [mitochondria] | several | - | TXNRD2 | -
2-Deoxyuridine 5-Diphosphate:Oxidized-Thioredoxin 2-Oxidoreductase (arm) | dGDP + H2O + mitooxidized thioredoxin => pmet_r1432 | mitochondria | - | (TXN2 or TXN) and RRM2B and RRM1 and RRM2 | -
2-Deoxyuridine 5-Diphosphate:Oxidized-Thioredoxin 2-Oxidoreductase (No1) | 0.00095785 prot_Q99757 [extracellular] + pmet_r1432 [mitochondria] => GDP [mitochondria] + thioredoxin [mitochondria] | several | - | TXN2 | -
2-Deoxyuridine 5-Diphosphate:Oxidized-Thioredoxin 2-Oxidoreductase (No2) | 0.00095785 prot_P10599 [extracellular] + 0.00095785 prot_P23921 [extracellular] + 0.00095785 prot_P31350 [extracellular] + 0.00095785 prot_Q7LG56 [extracellular] + pmet_r1432 [mitochondria] => GDP [mitochondria] + thioredoxin [mitochondria] | several | - | TXN and RRM2B and RRM1 and RRM2 | -
NADPH:Oxidized-Thioredoxin Oxidoreductase (No2) | 5.9647e-06 prot_Q16881 [extracellular] + pmet_r1433 [mitochondria] => H+ [mitochondria] + mitooxidized thioredoxin [mitochondria] + NADPH [mitochondria] | several | - | TXNRD1 | -
2-Deoxyuridine 5-Diphosphate:Oxidized-Thioredoxin 2-Oxidoreductase (No2) | 0.00095785 prot_P10599 [extracellular] + 0.00095785 prot_P23921 [extracellular] + 0.00095785 prot_P31350 [extracellular] + 0.00095785 prot_Q7LG56 [extracellular] + pmet_r1431 [mitochondria] => ADP [mitochondria] + thioredoxin [mitochondria] | several | - | TXN and RRM2B and RRM1 and RRM2 | -
2',3'-Cyclic-Nucleotide 3'-Phosphodiesterase (No1) | H2O + 2,3-cyclic-UMP + 8.3333e-08 prot_P09543 => H+ + 3-UMP | extracellular | - | CNP | -
2',3'-Cyclic-Nucleotide 3'-Phosphodiesterase (reversible) (No1) | H+ + 3-UMP + 8.3333e-08 prot_P09543 => H2O + 2,3-cyclic-UMP | extracellular | - | CNP | -
Carboxypeptidase A (arm) | H2O + kinetensin => pmet_RE2270E | extracellular | - | CPA5 or CPA6 | -
Carboxypeptidase A (No1) | pmet_RE2270E + 4.0611e-08 prot_Q8WXQ8 => leucine + kinetensin 1-8 | extracellular | - | CPA5 | -
Carboxypeptidase A (reversible) (arm) | leucine + kinetensin 1-8 => pmet_RE2270E_REV | extracellular | - | CPA5 or CPA6 | -
Carboxypeptidase A (reversible) (No1) | 4.0611e-08 prot_Q8WXQ8 + pmet_RE2270E_REV => H2O + kinetensin | extracellular | - | CPA5 | -
Carboxypeptidase A (reversible) (No2) | 4.0611e-08 prot_Q8N4T0 + pmet_RE2270E_REV => H2O + kinetensin | extracellular | - | CPA6 | -
Carboxypeptidase A (reversible) (arm) | leucine + neuromedin N(1-4) => pmet_RE2273E_REV | extracellular | - | CPA5 or CPA6 | -
Carboxypeptidase A (reversible) (No1) | 4.0611e-08 prot_Q8WXQ8 + pmet_RE2273E_REV => H2O + neuromedin N | extracellular | - | CPA5 | -
Carboxypeptidase A (arm) | H2O + neuromedin N => pmet_RE2273E | extracellular | - | CPA5 or CPA6 | -
Carboxypeptidase A (No1) | 4.0611e-08 prot_Q8WXQ8 + pmet_RE2273E => leucine + neuromedin N(1-4) | extracellular | - | CPA5 | -
Carboxypeptidase A (No2) | 4.0611e-08 prot_Q8N4T0 + pmet_RE2273E => leucine + neuromedin N(1-4) | extracellular | - | CPA6 | -
Carboxypeptidase A (reversible) (No2) | 4.0611e-08 prot_Q8N4T0 + pmet_RE2273E_REV => H2O + neuromedin N | extracellular | - | CPA6 | -
Carboxypeptidase A (No2) | pmet_RE2270E + 4.0611e-08 prot_Q8N4T0 => leucine + kinetensin 1-8 | extracellular | - | CPA6 | -

Genes: CA9, NAE1, CA13, CAT, ABTB2, PRDX6, PXDN, PTGR3, ADH5, LHPP, PPA2, PRUNE1, PPA1, TPO, TXNRD1, CYB5R3, CYB5R1, SCD, SCD5, ALDH3B1, ALDH1A3, UROD, HSD17B7, SOAT1, GPAT3, GPAT4, GLB1, TXN2, TXN, RRM2B, RRM1, RRM2, TXNRD2, ACOX3, ACOX1, CNP, CPA5, CPA6, SULT1A1